Organism: Homo sapiens
Category: Metabolic

Summary
A triglyceride (TG, triacylglycerol, TAG, or triacylglyceride) is an ester derived from glycerol and three fatty acids. Triglycerides are the main constituents of body fat in humans and other animals, as well as vegetable fat. They are also present in the blood to enable the bidirectional transference of adipose fat and blood glucose from the liver, and are a major component of human skin oils. (Wikipedia) De novo biosynthesis of triglycerides is also known as the phosphatidic acid pathway, and it is mainly associated with the liver and adipose tissue. All membrane-localized enzymes are coloured dark green in the image. First, dihydroxyacetone phosphate (or glycerone phosphate) from glycolysis is used by the cytosolic enzyme glycerol-3-phosphate dehydrogenase [NAD(+)] to synthesize sn-glycerol 3-phosphate. Second, the mitochondrial outer membrane enzyme glycerol-3-phosphate acyltransferase esterifies an acyl-group to the sn-1 position of sn-glycerol 3-phosphate to form 1-acyl-sn-glycerol 3-phosphate (lysophosphatidic acid or LPA). The next three steps are localized to the endoplasmic reticulum membrane. The enzyme 1-acyl-sn-glycerol-3-phosphate acyltransferase converts LPA into phosphatidic acid (1,2-diacyl-sn-glycerol 3-phosphate) by esterifying an acyl-group to the sn-2 position of the glycerol backbone. Next, magnesium-dependent phosphatidate phosphatase catalyzes the conversion of phosphatidic acid into diacylglycerol. Last, the enzyme diacylglycerol O-acyltransferase synthesizes triacylglycerol from diacylglycerol and a fatty acyl-CoA.

Proteins
Glycerol-3-phosphate acyltransferase 1, mitochondrial (GPAM, Q9HCL2); Glycerol-3-phosphate dehydrogenase [NAD(+)], cytoplasmic (GPD1, P21695); 1-acyl-sn-glycerol-3-phosphate acyltransferase alpha (AGPAT1, Q99943); Diacylglycerol O-acyltransferase 1 (DGAT1, O75907); Phosphatidate phosphatase LPIN1 (LPIN1, Q14693)

Metabolites
Coenzyme A; DG(24:0/18:0/0:0); Dihydroxyacetone phosphate; Eicosadienoyl-CoA; Glycerol 3-phosphate; Hydrogen Ion; LPA(24:0/0:0); NAD; NADH; PA(24:0/18:0); Phosphate; Stearoyl-CoA; TG(24:0/18:0/20:2(11Z,14Z)); Tetracosanoyl-CoA; Water

Steps
1. NADH + Dihydroxyacetone phosphate + Hydrogen Ion => NAD + Glycerol 3-phosphate; enzyme: Glycerol-3-phosphate dehydrogenase [NAD(+)], cytoplasmic (GPD1)
2. Tetracosanoyl-CoA + Glycerol 3-phosphate => Coenzyme A + LPA(24:0/0:0); enzyme: Glycerol-3-phosphate acyltransferase 1, mitochondrial (GPAM)
3. Stearoyl-CoA + LPA(24:0/0:0) => Coenzyme A + PA(24:0/18:0); enzyme: 1-acyl-sn-glycerol-3-phosphate acyltransferase alpha (AGPAT1)
4. Water + PA(24:0/18:0) => DG(24:0/18:0/0:0) + Phosphate; enzyme: Phosphatidate phosphatase LPIN1 (LPIN1)
5. DG(24:0/18:0/0:0) + Eicosadienoyl-CoA => Coenzyme A + TG(24:0/18:0/20:2(11Z,14Z)); enzyme: Diacylglycerol O-acyltransferase 1 (DGAT1)

Linked pathways
Glycolysis via Dihydroxyacetone phosphate

References
PMID 18238778, PMID 21873652, PMID 16214399, PMID 8944226, PMID 24549054, PMID 7772607, PMID 14702039, PMID 17974005

Pathway: De Novo Triacylglycerol Biosynthesis TG(24:0/18:0/20:2(11Z,14Z)) (SMP0036977, PW037879)